One subsystem of AGORA2 Escherichia coli KTE160, a genome-scale metabolic model of Escherichia coli KTE160, version 2.01: 3 reactions and 2 genes.

1. 6, 7-Dihydropteridine Reductase, EC 1.5.1.34
   6,7-dihydrobiopterin + proton + Nicotinamide adenine dinucleotide - reduced -> Nicotinamide adenine dinucleotide + 5,6,7,8-tetrahydrobiopterin  (cytosol)
   Genes: WKE_RS19975

2. GTP Cyclohydrolase I, EC 3.5.4.16
   GTP + Water -> 7,8-dihydroneopterin 3-triphosphate(4-) + Formate + proton  (cytosol)
   Genes: 1169395.3.2300_1.peg

3. NADPH:6, 7-Dihydropteridine Oxidoreductase Ec:1.5.1.34
   6,7-dihydrobiopterin + proton + Nicotinamide adenine dinucleotide phosphate - reduced -> Nicotinamide adenine dinucleotide phosphate + 5,6,7,8-tetrahydrobiopterin  (cytosol)
   Genes: WKE_RS19975

Subsystem: Tetrahydrobiopterin metabolism